De Novo Triacylglycerol Biosynthesis TG(16:1(9Z)/24:1(15Z)/20:5(5Z,8Z,11Z,14Z,17Z)) (PW156240)

Organism: Bos taurus
Category: Metabolic
Propagated by homology from PW022313

Description:
A triglyceride (TG, triacylglycerol, TAG, or triacylglyceride) is an ester derived from glycerol and three fatty acids. Triglycerides are the main constituents of body fat in humans and other animals, as well as vegetable fat. They are also present in the blood to enable the bidirectional transference of adipose fat and blood glucose from the liver, and are a major component of human skin oils. (Wikipedia) De novo biosynthesis of triglycerides is also known as the phosphatidic acid pathway, and it is mainly associated with the liver and adipose tissue. All membrane-localized enzymes are coloured dark green in the image. First, dihydroxyacetone phosphate (or glycerone phosphate) from glycolysis is used by the cytosolic enzyme glycerol-3-phosphate dehydrogenase [NAD(+)] to synthesize sn-glycerol 3-phosphate. Second, the mitochondrial outer membrane enzyme glycerol-3-phosphate acyltransferase esterifies an acyl-group to the sn-1 position of sn-glycerol 3-phosphate to form 1-acyl-sn-glycerol 3-phosphate (lysophosphatidic acid or LPA). The next three steps are localized to the endoplasmic reticulum membrane. The enzyme 1-acyl-sn-glycerol-3-phosphate acyltransferase converts LPA into phosphatidic acid (1,2-diacyl-sn-glycerol 3-phosphate) by esterifying an acyl-group to the sn-2 position of the glycerol backbone. Next, magnesium-dependent phosphatidate phosphatase catalyzes the conversion of phosphatidic acid into diacylglycerol. Last, the enzyme diacylglycerol O-acyltransferase synthesizes triacylglycerol from diacylglycerol and a fatty acyl-CoA.

Reactions among these elements:
1. Dihydroxyacetone phosphate + NADH => Glycerol 3-phosphate + NAD; catalyst: Glycerol-3-phosphate dehydrogenase [NAD(+)], cytoplasmic (GPD1)
2. Palmitoleyl-CoA + Glycerol 3-phosphate => Coenzyme A + LysoPA(16:1(9Z)/0:0); catalyst: Glycerol-3-phosphate acyltransferase (GNPAT), glycerol-3-phosphate acyltransferase
3. LysoPA(16:1(9Z)/0:0) + Nervonoyl-CoA => Coenzyme A + PA(16:1(9Z)/24:1(15Z)); catalyst: 1-Acyl-sn-glycerol-3-phosphate acyltransferase (AGPAT1)
4. PA(16:1(9Z)/24:1(15Z)) + Water => DG(16:1(9Z)/24:1(15Z)/0:0) + Phosphate; catalyst: Phosphatidate phosphatase
5. DG(16:1(9Z)/24:1(15Z)/0:0) + Eicosapentaenoyl-CoA => TG(16:1(9Z)/24:1(15Z)/20:5(5Z,8Z,11Z,14Z,17Z)) + Coenzyme A; catalyst: Diacylglycerol O-acyltransferase

Proteins:
Glycerol-3-phosphate dehydrogenase [NAD(+)], cytoplasmic (GPD1, Q5EA88)

Metabolites:
Coenzyme A; DG(16:1(9Z)/24:1(15Z)/0:0); Dihydroxyacetone phosphate; Eicosapentaenoyl-CoA; Glycerol 3-phosphate; Hydrogen Ion; LysoPA(16:1(9Z)/0:0); NAD; NADH; Nervonoyl-CoA; PA(16:1(9Z)/24:1(15Z)); Palmitoleyl-CoA; Phosphate; TG(16:1(9Z)/24:1(15Z)/20:5(5Z,8Z,11Z,14Z,17Z)); Water